571.706 (emmamglass/ProbioticsAndWomensHealth): Caffeine metabolism
Organism: Klebsiella oxytoca
8 reactions and 1 gene.
The model file names no subsystems; reactions are grouped by the subsystem or pathway that their identifiers have in BiGG, VMH, KEGG or MetaCyc, so a group may be only a fragment of its pathway.
Identifiers like asz:ASN_2329 are KEGG genes, often of other species, which seem to stand in for this genome's matching genes.

1. rxn07760, EC 1.13.12.-
   1-Methylxanthine + NADPH + O2 + H+ -> Formaldehyde + XAN + H2O + NADP  (cytosol)
   Genes: asz:ASN_2329

2. rxn07746, EC 1.13.12.-
   Caffeine + NADPH + O2 + H+ -> Theobromine + H2O + NADP + Formaldehyde  (cytosol)
   Genes: asz:ASN_2329

3. rxn07763, EC 1.13.12.-
   Theophylline + NADH + O2 + H+ -> 3-Methylxanthine + H2O + NAD + Formaldehyde  (cytosol)
   Genes: asz:ASN_2329

4. rxn07745, EC 1.13.12.-, 1.14.13.178
   NADH + O2 + H+ + Caffeine -> H2O + NAD + Formaldehyde + Theobromine  (cytosol)
   Genes: asz:ASN_2329

5. rxn07764, EC 1.13.12.-
   NADPH + O2 + H+ + Theophylline -> H2O + NADP + Formaldehyde + 3-Methylxanthine  (cytosol)
   Genes: asz:ASN_2329

6. rxn07747, EC 1.13.12.-
   Paraxanthine + NADH + O2 + H+ -> 7-Methylxanthine + H2O + NAD + Formaldehyde  (cytosol)
   Genes: asz:ASN_2329

7. rxn07759, EC 1.13.12.-
   NADH + O2 + H+ + 1-Methylxanthine -> H2O + NAD + Formaldehyde + XAN  (cytosol)
   Genes: asz:ASN_2329

8. rxn07748, EC 1.13.12.-
   NADPH + O2 + H+ + Paraxanthine -> H2O + NADP + Formaldehyde + 7-Methylxanthine  (cytosol)
   Genes: asz:ASN_2329